Path2Models BMID000000141123: Geraniol degradation
Organism: Geobacillus sp. (strain C56-T3)
5 reactions and 4 genes.
The model assigns no subsystems; reactions are grouped by the KEGG pathway of their KEGG reaction, so a group may be only a fragment of its pathway. Arrows are two-way because the pipeline did not curate directions.

reaction | equation | compartment | EC | gene rule | PMID
3-methylcrotonyl-CoA:acetyl-CoA C-acyltransferase | CoA + 5-methyl-3-oxo-4-hexenoyl-CoA <-> acetyl-CoA(4-) + 3-methylbut-2-enoyl-CoA | intracellular | 2.3.1.16 | GC56T3_0496 | -
7-methyl-3-oxo-6-octenoyl-CoA:acetyl-CoA C-acyltransferase | CoA + 7-methyl-3-oxooct-6-enoyl-CoA OK <-> acetyl-CoA(4-) + 5-methylhex-4-enoyl-CoA | intracellular | 2.3.1.-, 2.3.1.16 | GC56T3_0496 | -
R08092 | FADH2 + (2E)-5-methylhexa-2,4-dienoyl-CoA <-> 5-methylhex-4-enoyl-CoA + FAD | intracellular | 1.3.99.- | GC56T3_3379 | -
3-hydroxy-5-methylhex-4-enoyl-CoA hydro-lyase | H2O + (2E)-5-methylhexa-2,4-dienoyl-CoA <-> 3-hydroxy-5-methylhex-4-enoyl-CoA | intracellular | 4.2.1.-, 4.2.1.17 | GC56T3_1489 | -
3-hydroxy-3-(4-methylpent-3-en-1-yl)glutaryl-CoA acetate-lyase (7-methyl-3-oxooct-6-enoyl-CoA-forming) | 4 H(+) + acetate + 7-methyl-3-oxooct-6-enoyl-CoA OK <-> 4 H(+) + 3-hydroxy-3-(4-methylpent-3-en-1-yl)glutaryl-CoA(5-) | intracellular | 4.1.3.26, 4.1.3.4 | GC56T3_1907 | -

Genes: GC56T3_0496, GC56T3_3379, GC56T3_1489, GC56T3_1907